Streptomycin biosynthesis in an organism or community that the file does not name
Subsystem of bin11_IDBA_re-assembly_contigs.fa_assembly.RAST.mdl (vicru93/Community-scale-metabolic-modelling-in-AD), a genome-scale metabolic model of an organism or community that the file does not name. It holds 6 reactions and 11 genes.
The model file names no subsystems; reactions are grouped by the subsystem or pathway that their identifiers have in BiGG, VMH, KEGG or MetaCyc, so a group may be only a fragment of its pathway.

- Glucose-1-phosphate + TTP => PPi + dTDPglucose in the cytosol. dTTP:alpha-D-glucose-1-phosphate thymidylyltransferase (EC 2.7.7.24), encoded by bin11_IDBA_re-assembly_contigs.fa_assembly.RAST.CDS.1145_mRNA and bin11_IDBA_re-assembly_contigs.fa_assembly.RAST.CDS.1145. Rhea 15228; KEGG R02328; MetaNetX MNXR99846, MNXR140045.
- dTDPglucose => H2O + dTDP-4-oxo-6-deoxy-D-glucose in the cytosol. dTDPglucose 4,6-hydro-lyase (EC 4.2.1.46), encoded by bin11_IDBA_re-assembly_contigs.fa_assembly.RAST.CDS.1146 and bin11_IDBA_re-assembly_contigs.fa_assembly.RAST.CDS.1146_mRNA. Rhea 17224; KEGG R06513; MetaNetX MNXR104761.
- dTDP-4-oxo-6-deoxy-D-glucose <=> dTDP-4-oxo-L-rhamnose in the cytosol. dTDP-4-dehydro-6-deoxy-D-glucose 3,5-epimerase (EC 5.1.3.13), encoded by bin11_IDBA_re-assembly_contigs.fa_assembly.RAST.CDS.1148 and bin11_IDBA_re-assembly_contigs.fa_assembly.RAST.CDS.1148_mRNA. Rhea 16972; KEGG R06514; MetaNetX MNXR104759.
- NADP + dTDP-rhamnose <=> NADPH + H+ + dTDP-4-oxo-L-rhamnose in the cytosol. dTDP-6-deoxy-L-mannose:NADP+ 4-oxidoreductase (EC 1.1.1.133), encoded by bin11_IDBA_re-assembly_contigs.fa_assembly.RAST.CDS.1147_mRNA and bin11_IDBA_re-assembly_contigs.fa_assembly.RAST.CDS.1147. Rhea 21799; KEGG R02777; MetaNetX MNXR141963, MNXR104760.
- D-glucose-6-phosphate <=> Inositol 3-phosphate in the cytosol. 1D-myo-inositol-3-phosphate lyase (isomerizing) (EC 5.5.1.4), encoded by bin11_IDBA_re-assembly_contigs.fa_assembly.RAST.CDS.2328_mRNA and bin11_IDBA_re-assembly_contigs.fa_assembly.RAST.CDS.2328. Rhea 10717, 10719; KEGG R07324; MetaNetX MNXR101575.
- H2O + Inositol 3-phosphate => Phosphate + L-Inositol in the cytosol. 1D-myo-Inositol 3-phosphate phosphohydrolase (EC 3.1.3.25), encoded by bin11_IDBA_re-assembly_contigs.fa_assembly.RAST.CDS.1567. Rhea 30742, 30740; KEGG R01187; MetaNetX MNXR101574.

Genes: bin11_IDBA_re-assembly_contigs.fa_assembly.RAST.CDS.1148, bin11_IDBA_re-assembly_contigs.fa_assembly.RAST.CDS.1148_mRNA, bin11_IDBA_re-assembly_contigs.fa_assembly.RAST.CDS.1146, bin11_IDBA_re-assembly_contigs.fa_assembly.RAST.CDS.1146_mRNA, bin11_IDBA_re-assembly_contigs.fa_assembly.RAST.CDS.1145_mRNA, bin11_IDBA_re-assembly_contigs.fa_assembly.RAST.CDS.1145, bin11_IDBA_re-assembly_contigs.fa_assembly.RAST.CDS.1567, bin11_IDBA_re-assembly_contigs.fa_assembly.RAST.CDS.2328_mRNA, bin11_IDBA_re-assembly_contigs.fa_assembly.RAST.CDS.2328, bin11_IDBA_re-assembly_contigs.fa_assembly.RAST.CDS.1147_mRNA, bin11_IDBA_re-assembly_contigs.fa_assembly.RAST.CDS.1147